AGORA2 Escherichia coli KTE71: Butanoate metabolism
Organism: Escherichia coli KTE71
9 reactions and 10 genes.

1. (S)-3-Hydroxybutanoyl-coa[c] 3-epimerase, EC 5.1.2.3
   (S)-3-hydroxybutanoyl-CoA(4-) <=> (R)-3-hydroxybutanoyl-CoA(4-)  (cytosol)
   Genes: (A1UE_RS00625 or A1UE_RS08450) or (A1UE_RS00625 or A1UE_RS08450)

2. Acetyl-CoA:acetoacetyl-CoA transferase, reversible, EC 2.8.3.8
   Acetoacetyl-CoA + Acetate <=> Acetoacetate + Acetyl-CoA  (cytosol)
   Genes: (A1UE_RS09040 or A1UE_RS12005) and (A1UE_RS12005 or A1UE_RS09045)

3. (R)-3-Hydroxybutanoate:NAD+ oxidoreductase, EC 1.1.1.30
   (R)-3-hydroxybutyrate + NAD+ <=> Acetoacetate + H+ + NADH  (cytosol)
   Genes: A1UE_RS06080

4. Acetyl-CoA:butyrate-CoA transferase, reversible, EC 2.8.3.8
   Acetate + Butanoyl-CoA <=> Acetyl-CoA + Butyrate  (cytosol)
   Genes: (A1UE_RS09045 or A1UE_RS12005) and (A1UE_RS12005 or A1UE_RS09040)

5. glutaryl-CoA dehydrogenase, EC 1.3.8.6
   FAD + glutaryl-CoA(5-) + H+ => crotonoyl-CoA(4-) + CO2 + FADH2  (cytosol)

6. acyl-CoA dehydrogenase (butanoyl-CoA), EC 1.3.8.1
   crotonoyl-CoA(4-) + H+ + NADH <=> Butanoyl-CoA + NAD+  (cytosol)
   Genes: A1UE_RS20385

7. malate decarboxylating oxidoreductase (decarboxylating), EC 1.1.1.83
   D-Malate + NAD+ => CO2 + NADH + Pyruvate  (cytosol)
   Genes: A1UE_RS11475 and A1UE_RS11475

8. succinate-semialdehyde dehydrogenase (NAD), reversible, EC 1.2.1.16, 1.2.1.24
   H2O + NAD+ + Succinic semialdehyde <=> 2 H+ + NADH + Succinate  (cytosol)
   Genes: A1UE_RS13470

9. succinate-semialdehyde dehydrogenase (NADP), reversible, EC 1.2.1.16
   H2O + NADP+ + Succinic semialdehyde <=> 2 H+ + NADPH + Succinate  (cytosol)
   Genes: A1UE_RS06440